A KEGG organism pathway
Organism: Enterococcus faecium Aus0004 (Prokaryotes > Bacteria > Bacilli > Enterococcus)
Genes are placed on KEGG's reference pathway by orthology. The organism may not use every step.

Genes
* EFAU004_00895: bacterial extracellular solute-binding protein, family 3 [K02424]
* rpoD (EFAU004_01226): RNA polymerase sigma factor RpoD [K03086]
* rpoN (EFAU004_02078): RNA polymerase factor sigma-54 [K03092]

The pathway described above: Flagellar assembly - Enterococcus faecium Aus0004
KEGG pathway efc02040
Class: Cellular Processes > Cell motility
